Glutathione metabolism in Clostridioides difficile QCD 63q42
Subsystem of AGORA2 Clostridioides difficile QCD 63q42, a genome-scale metabolic model of Clostridioides difficile QCD 63q42, version 2.01. It holds 10 reactions and 13 genes.

reaction | equation | compartment | EC | gene rule | PMID
Alanyl Aminopeptidase (Cys-Gly) | L-cysteinylglycine + H2O => L-cysteine + Glycine | cytosol | 3.4.11.1, 3.4.11.2, 3.4.11.23, 3.4.13.-, 3.4.13.18 | (QAB_RS0202875 or QAB_RS0210225) or QAB_RS0208190 or (QAB_RS0214090 or QAB_RS0215495 or QAB_RS0214830) or QAB_RS0205700 | -
Gamma-Glutamylcysteine Synthetase | ATP + L-cysteine + L-glutamate => ADP + gamma-L-Glutamyl-L-cysteine + H+ + phosphate | cytosol | 6.3.2.2 | - | -
Glutathione Synthetase | ATP + gamma-L-Glutamyl-L-cysteine + Glycine => ADP + Reduced glutathione + H+ + phosphate | cytosol | 6.3.2.3 | - | -
glutathione:NADP+ oxidoreductase (CoA-acylating) | CoA + Reduced glutathione + NADP+ <=> CoA-glutathione + NADPH | cytosol | - | WP_009897736.1 | -
Glutathione:poly(4-glutamyl-cysteinyl)glycine 4-glutamylcysteinyltransferase | (gamma-Glutamylcysteine)n-glycine + Reduced glutathione <=> [Glu(-Cys)]n+1-Gly + Glycine | cytosol | - | WP_009896490.1 | -
5-Oxoproline Amidohydrolase (ATP-Hydrolysing) (Ir) | 5-oxoprolinate + ATP + 2 H2O => ADP + L-glutamate + H+ + phosphate | cytosol | 3.5.2.9 | QAB_RS0206610 or speB [WP_009888724.1] | -
(5-Glutamyl)-peptide:amino-acid 5-glutamyltransferase | L-3-Cyanoalanine + L-glutamate + H+ <=> gamma-Glutamyl-beta-cyanoalanine + H2O | cytosol | 2.3.2.2 | QAB_RS0209410 | -
(5-Glutamyl)-peptide:amino-acid 5-glutamyltransferase | L-3-Cyanoalanine + L-glutamate + 2 H+ => gamma-Glutamyl-3-aminopropiononitrile + CO2 + H2O | cytosol | 2.3.2.2 | QAB_RS0209410 | -
Gamma-glutamyltransferase | L-cysteinylglycine + L-glutamate => Reduced glutathione + H2O | cytosol | 2.3.2.2 | QAB_RS0209410 | -
trypanothione:hydroperoxide oxidoreductase | N1,N8-Bis(glutathionyl)spermidine + Hydroperoxide <=> H2O + ROH + Trypanothione disulfide | cytosol | - | bcp [WP_003439443.1] | -